One subsystem of Lactobacillus rhamnosus strain 4B15 (Tjmoutinho/Lactobacillus), a genome-scale metabolic model of Lacticaseibacillus rhamnosus: 7 reactions and 6 genes.
The model file names no subsystems; reactions are grouped by the subsystem or pathway that their identifiers have in BiGG, VMH, KEGG or MetaCyc, so a group may be only a fragment of its pathway.

reaction | equation | compartment | EC | gene rule | PMID
L-Tyrosine:2-oxoglutarate aminotransferase | 2-Oxoglutarate + L-Tyrosine <=> L-Glutamate + p-hydroxyphenylpyruvate | cytosol | 2.6.1.1, 2.6.1.5, 2.6.1.57 | (47715_._288_._peg_._1095 or 47715_._288_._peg_._3000) or (47715_._288_._peg_._2285 or 47715_._288_._peg_._591) or (47715_._288_._peg_._3046 or 47715_._288_._peg_._3057) | -
rxn03397_c | S-Adenosyl-L-methionine + 2-Octaprenyl-6-methoxy-1,4-benzoquinone => S-Adenosyl-homocysteine + H+ + 2-Octaprenyl-3-methyl-6-methoxy-1,4-benzoquinone | cytosol | 2.1.1.201 | - | -
2-Octaprenyl-3-methyl-6-methoxy-1,4-benzoquinone ,NADPH2:oxygen oxidoreductase | NADPH + O2 + H+ + 2-Octaprenyl-3-methyl-6-methoxy-1,4-benzoquinone => H2O + NADP + 2-Octaprenyl-3-methyl-5-hydroxy-6-methoxy-1,4-benzoquinone | cytosol | 1.14.13.- | - | -
3-demethylubiquinone-9 3-o-methyltransferase | S-Adenosyl-L-methionine + 2-Octaprenyl-3-methyl-5-hydroxy-6-methoxy-1,4-benzoquinone => S-Adenosyl-homocysteine + H+ + Ubiquinone-8 | cytosol | 2.1.1.64 | - | -
S-adenosyl-L-methionine:3-(all-trans-octaprenyl)benzene-1,2-diol 2-O-methyltransferase | S-Adenosyl-L-methionine + 2-Octaprenyl-6-hydroxyphenol => S-Adenosyl-homocysteine + H+ + 2-Octaprenyl-6-methoxyphenol | cytosol | 2.1.1.222 | - | -
all-trans-octaprenyl-diphosphate:4-hydroxybenzoate 3-octaprenyltransferase | 4-Hydroxybenzoate + Farnesylfarnesylgeraniol => PPi + H+ + 3-Octaprenyl-4-hydroxybenzoate | cytosol | 2.5.1.-, 2.5.1.39 | - | -
3-octaprenyl-4-hydroxybenzoate carboxy-lyase | H+ + 3-Octaprenyl-4-hydroxybenzoate => CO2 + 2-Octaprenylphenol | cytosol | 4.1.1.- | - | -

Genes: 47715_._288_._peg_._1095, 47715_._288_._peg_._3000, 47715_._288_._peg_._2285, 47715_._288_._peg_._591, 47715_._288_._peg_._3046, 47715_._288_._peg_._3057

Subsystem: Ubiquinone and other terpenoid-quinone biosynthesis